AGORA2 Escherichia coli 09BKT078844: Pyruvate metabolism
Organism: Escherichia coli 09BKT078844
35 reactions and 68 genes.

reaction | equation | compartment | EC | gene rule | PMID
2HAGH: S-(2-Hydroxyacyl)glutathione hydrolase | Water + S-(2-Hydroxyacyl)glutathione ⇌ 2-Hydroxy carboxylate + Reduced glutathione | cytosol | - | WP_000286494.1 | -
LGTHL: Lactoylglutathione Lyase | Reduced glutathione + methylglyoxal → (R)-S-lactoylglutathionate(1-) | cytosol | 4.4.1.5 | WP_001237796.1 or BC27_RS14305 | -
GLYOX: Hydroxyacylglutathione Hydrolase | Water + (R)-S-lactoylglutathionate(1-) → Reduced glutathione + proton + D-lactate | cytosol | 3.1.2.6 | (WP_001052715.1 or BC27_RS23140) or WP_000286494.1 | -
D_LACD: D-Lactate dehydrogenase irreversible | 2 Ferricytochrome c + D-lactate → 2 Ferrocytochrome C + 2 proton + Pyruvate | cytosol | 1.1.2.4, 1.1.2.5 | BC27_RS15720 or BC27_RS11265 or WP_000097342.1 | -
ACHBS: 2-aceto-2-hydroxybutanoate synthase | 2-Oxobutanoate + proton + Pyruvate → (S)-2-Aceto-2-hydroxybutanoate + Carbon dioxide | cytosol | 2.2.1.6 | WP_000751612.1 or WP_000168421.1 | -
HOHPL: 4-hydroxy-2-oxohexanoate pyruvate-lyase (propanal-forming) | Propanal + Pyruvate ⇌ 4-Hydroxy-2-oxohexanoate | cytosol | - | WP_001013510.1 or BC27_RS22235 | -
LDH_D: D-Lactate Dehydrogenase | D-lactate + Nicotinamide adenine dinucleotide ⇌ proton + Nicotinamide adenine dinucleotide - reduced + Pyruvate | cytosol | 1.1.1.28 | (BC27_RS11265 or WP_000097342.1 or BC27_RS15720) or (BC27_RS15720 or BC27_RS11265 or WP_000097342.1) | -
PFL: pyruvate formate lyase | Coenzyme A + Pyruvate → Acetyl-CoA + Formate | cytosol | 2.3.1.54 | (BC27_RS06600 or BC27_RS02265) or (BC27_RS02260 or BC27_RS19790 or BC27_RS19360) | -
ACALD: acetaldehyde dehydrogenase (acetylating) | Acetaldehyde + Coenzyme A + Nicotinamide adenine dinucleotide ⇌ Acetyl-CoA + proton + Nicotinamide adenine dinucleotide - reduced | cytosol | 1.2.1.10 | WP_000044300.1 or BC27_RS16525 or BC27_RS09755 | -
ACCOACL: Acetyl-CoA:carbon-dioxide ligase (ADP-forming) | Acetyl-CoA + Carboxybiotin-carboxyl-carrier protein → Holocarboxylase (biotin covalent bound to Lys residue of apoC) + Malonyl-CoA | cytosol | 6.4.1.2 | BC27_RS23270 and BC27_RS10375 | -
POR4: Pyruvate-flavodoxin oxidoreductase (EC 1.2.7.-) | Acetyl-CoA + Carbon dioxide + Reduced ferredoxin ⇌ Coenzyme A + Oxidized ferredoxin + proton + Pyruvate | cytosol | 1.2.7.1 | BC27_RS15730 | -
POX: pyruvate oxidase | Water + Pyruvate + Ubiquinone-8 → Acetate + Carbon dioxide + Ubiquinol-8 | cytosol | 1.2.2.2 | BC27_RS19540 | -
ACKr: acetate kinase | Acetate + ATP ⇌ Acetyl phosphate + ADP | cytosol | 2.7.2.1 | (WP_000095707.1 or BC27_RS06595 or BC27_RS10475) or (BC27_RS06595 or WP_001301837.1) | -
ACYP_2: acylphosphatase (2) | Acetyl phosphate + Water → Acetate + proton + hydrogenphosphate | cytosol | 3.6.1.7 | BC27_RS19040 | -
PPIACPT: Pyrophosphate:acetate phosphotransferase | Acetate + Diphosphate → Acetyl phosphate + hydrogenphosphate | cytosol | - | WP_000038002.1 or WP_000855395.1 or BC27_RS22405 or BC27_RS21375 or WP_001684240.1 | -
PTAr: phosphotransacetylase | Acetyl-CoA + hydrogenphosphate ⇌ Acetyl phosphate + Coenzyme A | cytosol | 2.3.1.8 | BC27_RS10470 or WP_000086716.1 or WP_000582946.1 | -
PYROX: pyruvate oxidase | proton + O2 + hydrogenphosphate + Pyruvate → Acetyl phosphate + Carbon dioxide + Hydrogen peroxide | cytosol | 1.2.3.3 | WP_000815358.1 | -
FHL: Formate-hydrogen lyase | Formate + proton → Carbon dioxide + Hydrogen | cytosol | 1.2.1.2, 1.12.1.2 | - | -
LDH_D2: D-lactate dehydrogenase | D-lactate + Ubiquinone-8 → Pyruvate + Ubiquinol-8 | cytosol | 1.1.2.4 | BC27_RS11265 or WP_000097342.1 or BC27_RS15720 | -
AACGLYDH: aldehyde dehydrogenase (aminoacetaldehyde, nad[c]) | Aminoacetaldehyde + Water + Nicotinamide adenine dinucleotide ⇌ Glycine + 2 proton + Nicotinamide adenine dinucleotide - reduced | cytosol | 1.2.1.3 | WP_000048659.1 or WP_000115947.1 or WP_000153502.1 or WP_001075665.1 or WP_001301920.1 | -
ACTNR: (R)-Acetoin racemase | (R)-Acetoin ⇌ (S)-Acetoin | cytosol | - | WP_000816280.1 or BC27_RS05430 | -
AKGS: 2-Oxogluterate synthase | Carbon dioxide + Nicotinamide adenine dinucleotide - reduced + Succinyl-CoA → 2-Oxoglutarate + Coenzyme A + Nicotinamide adenine dinucleotide | cytosol | 1.2.4.2, 1.8.1.4, 2.3.1.61 | BC27_RS20515 or BC27_RS20510 | -
ALCD19: alcohol dehydrogenase (glycerol) | D-Glyceraldehyde + proton + Nicotinamide adenine dinucleotide - reduced ⇌ Glycerol + Nicotinamide adenine dinucleotide | cytosol | 1.1.1.1 | (BC27_RS22370 or BC27_RS00665 or BC27_RS15315 or BC27_RS04225 or BC27_RS16525) or WP_001186359.1 | -
ALCD22_L: Alcohol Dehydrogenase (L-Lactaldehyde) | (S)-lactaldehyde + Nicotinamide adenine dinucleotide → proton + methylglyoxal + Nicotinamide adenine dinucleotide - reduced | cytosol | 1.1.1.21, 1.1.1.6 | WP_001186359.1 | -
LCADi: Lactaldehyde Dehydrogenase | Water + (S)-lactaldehyde + Nicotinamide adenine dinucleotide → 2 proton + L-lactate + Nicotinamide adenine dinucleotide - reduced | cytosol | 1.2.1.22 | BC27_RS04235 or BC27_RS15630 | -
LACL: S lactate acetaldehyde lyase formate forming | L-lactate → Acetaldehyde + Formate | cytosol | - | BC27_RS24260 | -
L_LACD: L-Lactate dehydrogenase, irreversible | 2 Ferricytochrome c + L-lactate → 2 Ferrocytochrome C + 2 proton + Pyruvate | cytosol | - | BC27_RS04145 | -
L_LACD2: L-Lactate dehydrogenase (ubiquinone) | L-lactate + Ubiquinone-8 → Pyruvate + Ubiquinol-8 | cytosol | 1.1.2.3 | BC27_RS04145 | -
L_LACD3: L-Lactate dehydrogenase (menaquinone) | L-lactate + Menaquinone 8 → Menaquinol 8 + Pyruvate | cytosol | 1.1.2.3 | BC27_RS04145 | -
LCAR2: Lactaldehyde reductase (glycolaldehyde) | glycolaldehyde + proton + Nicotinamide adenine dinucleotide - reduced ⇌ 1,2-Ethanediol + Nicotinamide adenine dinucleotide | cytosol | - | WP_000013588.1 or BC27_RS08170 | -
ME2: Malic Enzyme (NADP) | L-malate + Nicotinamide adenine dinucleotide phosphate → Carbon dioxide + Nicotinamide adenine dinucleotide phosphate - reduced + Pyruvate | cytosol | 1.1.1.40 | BC27_RS09715 | -
DHAPT: Dihydroxyacetone phosphotransferase | glycerone + Phosphoenolpyruvate → Dihydroxyacetone phosphate + Pyruvate | cytosol | 2.7.1.121 | BC27_RS16715 or BC27_RS16715 or BC27_RS16715 or BC27_RS16710 or BC27_RS16715 or BC27_RS16705 | -
MGSA: Methylglyoxal Synthase | Dihydroxyacetone phosphate → methylglyoxal + hydrogenphosphate | cytosol | 4.2.3.3 | WP_000424181.1 or BC27_RS19070 | -
PPC: phosphoenolpyruvate carboxylase | Carbon dioxide + Water + Phosphoenolpyruvate → proton + Oxaloacetate + hydrogenphosphate | cytosol | 4.1.1.31 | BC27_RS02240 or WP_001005582.1 | -
PPIOAACL: Pyrophosphate:oxaloacetate carboxy-lyase (transphosphorylating) | Oxaloacetate + Diphosphate → Carbon dioxide + Phosphoenolpyruvate + hydrogenphosphate | cytosol | - | BC27_RS07310 or WP_000122080.1 | -